A KEGG organism pathway
Organism: Novosphingobium sp. BL-52-GroH (Prokaryotes > Bacteria > Alphaproteobacteria > Novosphingobium)
Genes are placed on KEGG's reference pathway by orthology. The organism may not use every step.
Only part of this genome's gene assignments is listed here.

Reactions
- L-Methionine => S-Adenosyl-L-methionine. Orthophosphate + Diphosphate + S-Adenosyl-L-methionine <=> ATP + L-Methionine + H2O (R00177, EC 2.5.1.6). Catalysed by S-adenosylmethionine synthetase: metK (ACFFDA_23815).

This pathway is Biosynthesis of various plant secondary metabolites - Novosphingobium sp. BL-52-GroH.
KEGG pathway novb00999
Class: Metabolism > Biosynthesis of other secondary metabolites
